KBase model GCF_000317935.1: Thiamine metabolism
Organism: Bordetella parapertussis Bpp5
6 reactions and 6 genes.
The model file names no subsystems; reactions are grouped by the subsystem or pathway that their identifiers have in BiGG, VMH, KEGG or MetaCyc, so a group may be only a fragment of its pathway.

- ATP + Toxopyrimidine ⇌ ADP + H+ + 4-Amino-5-phosphomethyl-2-methylpyrimidine in the cytosol. ATP:4-amino-5-hydroxymethyl-2-methylpyrimidine 5-phosphotransferase (EC 2.7.1.49), encoded by BN117_4061 and BN117_4008.
- ATP + H+ + 4-Amino-5-phosphomethyl-2-methylpyrimidine ⇌ ADP + 4-Amino-2-methyl-5-diphosphomethylpyrimidine in the cytosol. ATP:4-amino-2-methyl-5-phosphomethylpyrimidine phosphotransferase (EC 2.7.4.7), encoded by BN117_4061 and BN117_4008.
- 4-Methyl-5--2-phosphoethyl-thiazole + 4-Amino-2-methyl-5-diphosphomethylpyrimidine ⇌ PPi + Thiamine phosphate in the cytosol. 2-methyl-4-amino-5-hydroxymethylpyrimidine-diphosphate:4-methyl-5-(2-phosphoethyl)-thiazole 2-methyl-4-aminopyridine-5-methenyltransferase (EC 2.5.1.3), encoded by BN117_4009.
- ATP + H+ + Thiamine phosphate ⇌ ADP + TPP in the cytosol. ATP:thiamin-phosphate phosphotransferase (EC 2.7.4.16), encoded by BN117_0899.
- Glycine → 3 H+ + Iminoglycine in the cytosol. glycine oxidase (EC 1.4.3.19), encoded by BN117_2824.
- Pyruvate + H+ + Glyceraldehyde3-phosphate → CO2 + 1-deoxy-D-xylulose5-phosphate in the cytosol. 1-Deoxy-D-xylulose-5-phosphate pyruvate-lyase (carboxylating) (EC 2.2.1.7), encoded by BN117_1789.